One subsystem of AAA028E20_SEED_model (joshamilton/Hamilton_acI_2017), a genome-scale metabolic model of an organism or community that the file does not name: 3 reactions and 4 genes.
The model file names no subsystems; reactions are grouped by the subsystem or pathway that their identifiers have in BiGG, VMH, KEGG or MetaCyc, so a group may be only a fragment of its pathway.

- H2O + Nicotinate ribonucleotide → Nicotinate D-ribonucleoside + H+ + Phosphate in the cytosol_0. Nicotinate D-ribonucleotide phosphohydrolase (EC 3.1.3.5), encoded by AAA028E20_CDS_1674.
- Nicotinamide ribonucleotide + H2O → H+ + Phosphate + N-Ribosylnicotinamide in the cytosol_0. Nicotinamide ribonucleotide phosphohydrolase (EC 3.1.3.5), encoded by AAA028E20_CDS_1674.
- NAD + NADPH ⇌ NADP + NADH in the cytosol_0. NADPH:NAD+ oxidoreductase (B-specific) (EC 1.6.1.2), encoded by (AAA028E20_CDS_1069 or AAA028E20_CDS_1070) or AAA028E20_CDS_1071.

Subsystem: Nicotinate and nicotinamide metabolism